Alanine and aspartate metabolism in Helicobacter pylori Hp P 23
Subsystem of AGORA2 Helicobacter pylori Hp P 23, a genome-scale metabolic model of Helicobacter pylori Hp P 23, version 2.01. It holds 9 reactions and 13 genes.
Reactions are grouped by the subsystem they have in other AGORA2 strains.

1. Alanine dehydrogenase (EC 1.4.1.1) (ALAD_R)
   L-alanine + H2O + NAD+ <=> H+ + NADH + Ammonium + Pyruvate  (cytoplasm)
   Genes: WP_000152109.1 or AYS43_RS00315

2. Alanine Racemase (ALAR), EC 5.1.1.1
   L-alanine <=> D-alanine  (cytoplasm)
   Genes: WP_000917911.1 or AYS43_RS06230

3. D-alanine--D-alanine ligase (EC 6.3.2.4) (ALAALA)
   2 D-alanine + ATP => ADP + D-Alanyl-D-alanine + H+ + phosphate  (cytoplasm)

4. D-Amino acid dehydrogenase (DAAD), EC 1.4.99.1
   D-alanine + FAD + H2O => FADH2 + Ammonium + Pyruvate  (cytoplasm)
   Genes: AYS43_RS06240

5. L Aspartate ammonia ligase ADP forming, irreversible (ASPNH4Li)
   L-aspartate + ATP + Ammonium => ADP + L-asparagine + H+ + phosphate  (cytoplasm)
   Genes: WP_001197162.1

6. L-Asparagine:hydroxylamine gamma-aspartyltransferase (HAGAT)
   L-asparagine + H+ + Hydroxylamine <=> L-Aspartylhydroxamate + Ammonium  (cytoplasm)
   Genes: WP_000117376.1

7. L-Asparagine Amidohydrolase / Cyanoamino Acid Metabolism / Nitrogen Metabolism Ec:3.5.1.1 Ec:3.5.1.38 (r0127)
   L-asparagine + H2O => L-aspartate + Ammonium  (cytoplasm)
   Genes: AYS43_RS05150 or WP_001151831.1

8. L-aspartase (ASPT), EC 4.3.1.1
   L-aspartate => Fumarate + Ammonium  (cytoplasm)
   Genes: WP_001217487.1 or AYS43_RS04815

9. Aspartate Transaminase (ASPTA), EC 2.6.1.1
   2-Oxoglutarate + L-aspartate <=> L-glutamate + Oxaloacetate  (cytoplasm)
   Genes: WP_000967303.1 or AYS43_RS04920

Genes: WP_000152109.1, AYS43_RS00315, WP_000917911.1, AYS43_RS06230, WP_001197162.1, WP_001217487.1, AYS43_RS04815, WP_000967303.1, AYS43_RS04920, AYS43_RS06240, WP_000117376.1, AYS43_RS05150, WP_001151831.1